# Cardiolipin Biosynthesis CL(18:0/18:1(11Z)/18:1(9Z)/18:2(9Z,12Z)) (SMP0093595, PW094616)

Organism: Rattus norvegicus
Category: Metabolic

## Summary
Cardiolipin (CL) is an important component of the inner mitochondrial membrane where it constitutes about 20% of the total lipid composition. It is essential for the optimal function of numerous enzymes that are involved in mitochondrial energy metabolism (Wikipedia). Cardiolipin biosynthesis occurs mainly in the mitochondria, but there also exists an alternative synthesis route for CDP-diacylglycerol that takes place in the endoplasmic reticulum. This second route may supplement this pathway. All membrane-localized enzymes are coloured dark green in the image. First, dihydroxyacetone phosphate (or glycerone phosphate) from glycolysis is used by the cytosolic enzyme glycerol-3-phosphate dehydrogenase [NAD(+)] to synthesize sn-glycerol 3-phosphate. Second, the mitochondrial outer membrane enzyme glycerol-3-phosphate acyltransferase esterifies an acyl-group to the sn-1 position of sn-glycerol 3-phosphate to form 1-acyl-sn-glycerol 3-phosphate (lysophosphatidic acid or LPA). Third, the enzyme 1-acyl-sn-glycerol-3-phosphate acyltransferase converts LPA into phosphatidic acid (PA or 1,2-diacyl-sn-glycerol 3-phosphate) by esterifying an acyl-group to the sn-2 position of the glycerol backbone. PA is then transferred to the inner mitochondrial membrane to continue cardiolipin synthesis. Fourth, magnesium-dependent phosphatidate cytidylyltransferase catalyzes the conversion of PA into CDP-diacylglycerol. Fifth, CDP-diacylglycerol--glycerol-3-phosphate 3-phosphatidyltransferase synthesizes phosphatidylglycerophosphate (PGP). Sixth, phosphatidylglycerophosphatase and protein-tyrosine phosphatase dephosphorylates PGP to form phosphatidylglycerol (PG). Last, cardiolipin synthase catalyzes the synthesis of cardiolipin by transferring a phosphatidyl group from a second CDP-diacylglycerol to PG. It requires a divalent metal cation cofactor.

## Proteins
Phosphatidate cytidylyltransferase (Cds2, G3V8W2); Phosphatidylglycerophosphatase and protein-tyrosine phosphatase 1 (Ptpmt1, G3V7B6); CDP-diacylglycerol--glycerol-3-phosphate 3-phosphatidyltransferase (Pgs1, D4A5W8); Cardiolipin synthase (CMP-forming) (Crls1, Q5U2V5); Glycerol-3-phosphate dehydrogenase [NAD(+)] (Gpd1l, D3ZAP9); Glycerol-3-phosphate acyltransferase 2, mitochondrial (Gpat2, D3ZI76); 1-acylglycerol-3-phosphate O-acyltransferase 1

## Metabolites
CDP-DG(18:0/18:1(11Z)); CDP-DG(18:1(9Z)/18:2(9Z,12Z)); CL(18:0/18:1(11Z)/18:1(9Z)/18:2(9Z,12Z)); Coenzyme A; Cytidine monophosphate; Cytidine triphosphate; Dihydroxyacetone phosphate; Glycerol 3-phosphate; Hydrogen Ion; LPA(18:0/0:0); NAD; NADH; PA(18:0/18:1(11Z)); PG(18:0/18:1(11Z)); PGP(18:0/18:1(11Z)); Phosphate; Pyrophosphate; Stearoyl-CoA; Water; cis-Vaccenoyl-CoA

## Reactions
1. NADH + Dihydroxyacetone phosphate + Hydrogen Ion => NAD + Glycerol 3-phosphate; catalysed by Glycerol-3-phosphate dehydrogenase [NAD(+)], cytoplasmic (Gpd1l)
2. Stearoyl-CoA + Glycerol 3-phosphate => Coenzyme A + LPA(18:0/0:0); catalysed by Glycerol-3-phosphate acyltransferase 2, mitochondrial (Gpat2)
3. LPA(18:0/0:0) + cis-Vaccenoyl-CoA => Coenzyme A + PA(18:0/18:1(11Z)); catalysed by 1-acylglycerol-3-phosphate O-acyltransferase 1
4. Transport: PA(18:0/18:1(11Z)) [Mitochondrial Outer Membrane] => PA(18:0/18:1(11Z)) [Mitochondrial Inner Membrane]
5. Cytidine triphosphate + PA(18:0/18:1(11Z)) => CDP-DG(18:0/18:1(11Z)) + Pyrophosphate; catalysed by Phosphatidate cytidylyltransferase (Cds2); EC 2.7.7.41
6. CDP-DG(18:0/18:1(11Z)) + Glycerol 3-phosphate => Cytidine monophosphate + PGP(18:0/18:1(11Z)); catalysed by CDP-diacylglycerol--glycerol-3-phosphate 3-phosphatidyltransferase (Pgs1); EC 2.7.8.5
7. Water + PGP(18:0/18:1(11Z)) => PG(18:0/18:1(11Z)) + Phosphate; catalysed by Phosphatidylglycerophosphatase and protein-tyrosine phosphatase 1 (Ptpmt1)
8. PG(18:0/18:1(11Z)) + CDP-DG(18:1(9Z)/18:2(9Z,12Z)) => CL(18:0/18:1(11Z)/18:1(9Z)/18:2(9Z,12Z)) + Cytidine monophosphate; catalysed by Cardiolipin synthase (CMP-forming) (Crls1)

## Linked pathways
Glycolysis via Dihydroxyacetone phosphate